AGORA2 Escherichia coli O104 H4 str ON2010, a genome-scale metabolic model of Escherichia coli O104 H4 str ON2010: subsystems with one or two reactions

Toluene degradation
- (Hydroxymethylphenyl)succinyl-CoA + Nicotinamide adenine dinucleotide <=> Benzoylsuccinyl-CoA + proton + Nicotinamide adenine dinucleotide - reduced in the cytosol. (3S)-3-Hydroxyacyl-CoA:NAD+ oxidoreductase, encoded by O77_RS0113235 or O77_RS0121800.
- 4-Methylmuconolactone <=> 3-Methylmuconolactone in the cytosol. 4-Carboxymethyl-4-methylbut-2-en-1,4-olide methylmutase, encoded by WP_001295318.1.

Carbon fixation pathways in prokaryotes
- 3-hydroxypropanoyl-CoA(4-) <=> Water + acryloyl-CoA(4-) in the cytosol. 3-Hydroxypropionyl-CoA hydro-lyase, encoded by (O77_RS0121800 or O77_RS0113235) or (O77_RS0110305 or WP_001069467.1).

Glycine, serine and threonine metabolism
- 2-Aminobut-2-enoate + Water <=> 2-Oxobutanoate + Ammonium in the cytosol. 2-Aminobut-2-enoate aminohydrolase (spontaneous), encoded by O77_RS0110885.

Ether lipid metabolism
- Acyl coenzyme A + 1-Alkenylglycerophosphocholine <=> Choline plasmalogen + Coenzyme A + proton in the cytosol. Acyl-CoA:1-O-alk-1-enyl-glycero-3-phosphocholine 2-O-acyltransferase, encoded by WP_001213855.1.

Atrazine degradation
- Biuret + Water <=> Allophanate + Ammonium in the cytosol. biuret amidohydrolase, encoded by O77_RS0118805 or WP_000114984.1.
- Biuret + Water + proton <=> Carbon dioxide + Ammonium + Urea in the cytosol. Biuret amidohydrolase, encoded by WP_000114984.1 or O77_RS0118805.

Transport, extracellular
- Benzamide [extracellular space] <=> Benzamide [periplasm]. Benzamide diffusion extracellular to periplasm, no gene assigned.

C5-branched dibasic acid metabolism
- (3S)-Citryl-CoA <=> Acetyl-CoA + proton + Oxaloacetate in the cytosol. (3S)-citryl-CoA oxaloacetate-lyase (acetyl-CoA-forming), encoded by WP_000478702.1 or O77_RS0106495.

Oxidative phosphorylation
- 2 Ferrocytochrome C + Hydrogen peroxide + 2 proton => 2 Ferricytochrome c + 2 Water in the cytosol. Cytochrome c peroxidase (EC 1.11.1.5), encoded by WP_000784821.1.
- Water + Diphosphate => proton + 2 hydrogenphosphate in the cytosol. Inorganic Diphosphatase (EC 3.6.1.1), encoded by WP_000055072.1 or O77_RS0123865.

Steroid metabolism
- 25(S)-trihydroxycoprostanoyl-CoA + Nicotinamide adenine dinucleotide <=> 3a,7a-Dihydroxy-5b-24-oxocholestanoyl-CoA + proton + Nicotinamide adenine dinucleotide - reduced in the cytosol. 3alpha,7alpha,24-trihydroxy-5beta-cholestanoyl-CoA oxidoreductase (NAD), encoded by O77_RS0113235 or O77_RS0121800.
- 11-deoxycorticosterone <=> 20-Hydroxy-3-oxopregn-4-en-21-al in the cytosol. 11-Deoxycorticosterone ketol-isomerase, encoded by WP_000724173.1 or O77_RS0115745.

Biosynthesis of siderophore group nonribosomal peptides
- Water + Isochorismate => 2,3-Dihydro-2,3-dihydroxybenzoate + Pyruvate in the cytosol. isochorismatase (EC 3.3.2.1), encoded by O77_RS0103410 or WP_001007142.1.
- 2,3-Dihydro-2,3-dihydroxybenzoate + Nicotinamide adenine dinucleotide <=> 2,3-Dihydroxybenzoate + proton + Nicotinamide adenine dinucleotide - reduced in the cytosol. 2,3-dihydro-2,3-dihydroxybenzoate dehydrogenase (EC 1.3.1.28), encoded by O77_RS0103415.

Polyketide sugar unit biosynthesis
- CDP-4-dehydro-3-6-dideoxy-D-glucose + Water + Nicotinamide adenine dinucleotide <=> CDP-4-dehydro-6-deoxy-D-glucose + proton + Nicotinamide adenine dinucleotide - reduced in the cytosol. CDP-4-dehydro-3,6-dideoxy-D-glucose:NAD+ 3-oxydoreductase, encoded by WP_000667066.1.
- CDP-4-dehydro-3-6-dideoxy-D-glucose + Water + Nicotinamide adenine dinucleotide phosphate <=> CDP-4-dehydro-6-deoxy-D-glucose + proton + Nicotinamide adenine dinucleotide phosphate - reduced in the cytosol. CDP-4-dehydro-3,6-dideoxy-D-glucose:NADP+ 3-oxydoreductase, encoded by WP_000667066.1.

Nicotine degradation
- 2,3-Dimethylmalate <=> Propionate + Pyruvate in the cytosol. 2,3-Dimethylmalate pyruvate-lyase, encoded by WP_000639996.1.

Primary amine metabolism
- Flavin adenine dinucleotide oxidized + Water + trimethylamine => Flavin adenine dinucleotide reduced + proton + Trimethylamine N-oxide in the cytosol. NADH:trimethylamine-N-oxide oxidoreductase, irreversible, encoded by O77_RS0106015 or O77_RS0110415.
- 2 proton + Nicotinamide adenine dinucleotide - reduced + Trimethylamine N-oxide => Water + Nicotinamide adenine dinucleotide + trimethylamine in the cytosol. NADH:trimethylamine-N-oxide oxidorductase, irreversible, encoded by O77_RS0110415 or O77_RS0106015.

Diterpenoid biosynthesis
- 2-Oxoglutarate + Gibberellin A9 + O2 <=> Carbon dioxide + Gibberellin A4 + Succinate in the cytosol. (Gibberellin-9),2-oxoglutarate:oxygen oxidoreductase (3beta-hydroxylating), encoded by WP_000004044.1.
- 2-Oxoglutarate + Gibberellin 20 + O2 => Carbon dioxide + Gibberellin 1 + Succinate in the cytosol. (Gibberellin-20),2-oxoglutarate:oxygen oxidoreductase (3beta-hydroxylating), encoded by WP_000004044.1.

Heparan sulfate degradation
- Water + Lactulose => D-Fructose + D-Galactose in the cytosol. B-galactosidase (Lactulose), encoded by 1136217.3.3493_12.peg or 1136217.3.356_12.peg.

tRNA Charging
- L-Glutamyl-tRNA(Glu) + proton + Nicotinamide adenine dinucleotide phosphate - reduced => L-Glutamate 1-semialdehyde + Nicotinamide adenine dinucleotide phosphate + tRNA (Glu) in the cytosol. glutamyl-tRNA reductase (EC 1.2.1.70), encoded by O77_RS0106965 or WP_000173200.1.
- ATP + L-glutamate + tRNA (Glu) => AMP + L-Glutamyl-tRNA(Glu) + Diphosphate in the cytosol. Glutamyl-tRNA synthetase (EC 6.1.1.17), encoded by O77_RS0113815.

Glycosphingolipid metabolism
- gibberellin A1(1-) + Water => GA2 + D-Galactose in the cytosol. Beta-Galactosidase (EC 3.2.1.23), encoded by O77_RS0102285.

Arachidonic acid metabolism
- 5(S)-HPETE(1-) + 2 Reduced glutathione => 5(S)-HETE + Oxidized glutathione + Water in the cytosol. Glutathione Peroxidase (EC 1.11.1.9), encoded by WP_001154183.1 or O77_RS0109575.

Bile acid synthesis
- 3a,7a-Dihydroxy-5b-24-oxocholestanoyl-CoA + Coenzyme A => chenodeoxycholoyl coenzyme a + Propanoyl-CoA in the cytosol. Propanoyl Coenzyme A C-Acyltransferase cytosolic, encoded by O77_RS0102275 or WP_001386606.1.
- Nicotinamide adenine dinucleotide + 5beta-cholestane-3alpha,7alpha,26-triol <=> proton + Nicotinamide adenine dinucleotide - reduced + 3alpha,7alpha-dihydroxy-5beta-cholestan-26-al in the cytosol. Alcohol Dehydrogenase Bile Acid Biosynthesis, encoded by O77_RS0121950 or O77_RS1000000129715 or O77_RS0124075 or O77_RS0120470 or WP_001386983.1 or WP_000061766.1 or O77_RS0107120 or WP_000737352.1 or O77_RS0108515 or O77_RS0102195.

Taurine and hypotaurine metabolism
- L-cysteate(1-) + proton => Carbon dioxide + Taurine in the cytosol. 3-Sulfoalanine Carboxy-Lyase (EC 4.1.1.15, 4.1.1.29), encoded by WP_001295380.1 or WP_000978647.1.
- L-arginine + Taurine <=> Ornithine + Taurocyamine in the cytosol. L-arginine:taurine amidinotransferase, encoded by O77_RS0114095 or O77_RS0122340 or O77_RS0100560 or O77_RS0104845.

Histone phosphorylation
- Protein serine <=> [Protein]-D-serine in the cytosol. [Protein]-L-serine epimerase, encoded by WP_000201827.1 or O77_RS0122450.
- ATP + Protein histidine => ADP + proton + Protein N-pros-phosphohistidine in the cytosol. ATP:protein-L-histidine N(pi)-phosphotransferase, encoded by O77_RS0113005 or WP_000095707.1 or O77_RS0117980.

Limonene and pinene degradation
- cis-2-Methyl-5-isopropylhexa-2,5-dienal + Water + Nicotinamide adenine dinucleotide <=> cis-2-Methyl-5-isopropylhexa-2,5-dienoic acid + 2 proton + Nicotinamide adenine dinucleotide - reduced in the cytosol. cis-2-Methyl-5-isopropylhexa-2,5-dienal dehydrogenase, encoded by WP_001289162.1 or WP_000799956.1 or O77_RS0119490.
- Water + Nicotinamide adenine dinucleotide + trans-2-Methyl-5-isopropylhexa-2,5-dienal <=> 2 proton + Nicotinamide adenine dinucleotide - reduced + trans-2-Methyl-5-isopropylhexa-2,5-dienoic acid in the cytosol. trans-2-Methyl-5-isopropylhexa-2,5-dienal dehydrogenase, encoded by WP_001289162.1 or O77_RS0119490 or WP_000799956.1.

Naphthalene degradation
- 2-Methylnaphthalene + Fumarate => Naphthyl-2-methyl-succinic acid in the cytosol. Spore photoproduct lyase (EC 4.1.99.-), encoded by WP_001076997.1.
- Naphthyl-2-methyl-succinic acid + Succinyl-CoA <=> Naphthyl-2-methyl-succinyl-CoA + Succinate in the cytosol. Acetyl-CoA:acetoacetyl-CoA transferase, alpha subunit (EC 2.8.3.8) (EC 2.8.3.-), encoded by O77_RS0109495 and O77_RS0109495.

D-Arginine and D-ornithine metabolism
- Ornithine <=> D-ornithinium(1+) in the cytosol. Ornithine racemase, encoded by O77_RS0113235 or O77_RS0121800.

Cyanoamino acid metabolism
- (Z)-Phenylacetaldehyde oxime <=> Benzyl cyanide + Water in the cytosol. (Z)-phenylacetaldehyde-oxime hydro-lyase, encoded by WP_000197840.1 or O77_RS0106860 or O77_RS0122890.

CoA catabolism
- Water + pantetheine => cysteaminium + (R)-Pantothenate in the cytosol. (R)-Pantetheine Amidohydrolase (EC 3.5.1.92), encoded by WP_000368485.1 or O77_RS0109750.
- N-[(R)-pantothenoyl]-L-cysteinate + ATP <=> N-((R)-4-Phosphopantothenoyl)-L-cysteine + ADP + proton in the cytosol. ATP:Pantothenate 4-Phosphotransferase (EC 2.7.1.33), encoded by O77_RS0122470.

Lipoate metabolism
- ATP + Lipoate <=> lipoyl-AMP(1-) + Diphosphate in the cytosol. RE1944 (EC 2.3.1.65), encoded by O77_RS0124950 or O77_RS0124945.

Carbon fixation in photosynthetic organisms
- Water + Sedoheptulose 1,7-bisphosphate => hydrogenphosphate + Sedoheptulose 7-phosphate in the cytosol. Sedoheptulose 1,7-bisphosphate 1-phosphohydrolase, encoded by O77_RS0111555.

Isoquinoline alkaloid biosynthesis
- S-Adenosyl-L-methionine + Phospholipid olefinic fatty acid <=> S-Adenosyl-L-homocysteine + proton + Phospholipid methylene fatty acid in the cytosol. S-Adenosyl-L-methionine:unsaturated-phospholipid methyltransferase, encoded by O77_RS0121745.